Alternate Carbon and Nitrogen source, Amines and Polyamines Metabolism in an organism or community that the file does not name
Subsystem of SRR9275340.asm1 (Gibbons-Lab/2021_microbiome_course_data), a genome-scale metabolic model of an organism or community that the file does not name. It holds 10 reactions and 1 gene.
The model file names no subsystems; reactions are grouped by the subsystem or pathway that their identifiers have in BiGG, VMH, KEGG or MetaCyc, so a group may be only a fragment of its pathway.

1. Betaine-aldehyde dehydrogenase (BETALDHy), EC 1.2.1.8
   Betaine aldehyde + H2O + NADP+ → Glycine betaine + 2 H+ + NADPH  (cytosol)

2. Glycine betaine demethylase (GBDM)
   Glycine betaine + H2O + O2 → N,N-Dimethylglycine + Formaldehyde + Hydrogen peroxide  (cytosol)
   Genes: k141_30_1

3. Dimethylglycine dehydrogenase (DMGDH2)
   N,N-Dimethylglycine + H2O + NAD+ ⇌ Formaldehyde + H+ + NADH + Sarcosine  (cytosol)

4. Sarcosine oxidase  tetrahydrofolate dependent (SARCOX2)
   O2 + Sarcosine + 5,6,7,8-Tetrahydrofolate → Glycine + Hydrogen peroxide + 5,10-Methylenetetrahydrofolate  (cytosol)

5. CHOLINE-SULFATASE-RXN (CHOLSH), EC 3.1.6.6
   Choline sulfate + H2O → Choline + H+ + Sulfate  (cytosol)

6. Creatinase (CREAT)
   Creatine cytosol + H2O → Sarcosine + Urea  (cytosol)

7. Carnitine 3 dehydrogenase (CRNDH)
   L-Carnitine + NAD+ → 3 dehydrocarnitine + H+ + NADH  (cytosol)

8. 3 oxoacid CoA transferase  Succinyl CoA dehydrocarnitine (OCOAT4)
   3 dehydrocarnitine + Succinyl-CoA → 3 dehydrocarnitine coenzyme A + Succinate  (cytosol)

9. Glycine betaine CoA C acetyltransferase (GLYBACT1r)
   CoA + 3 dehydrocarnitine coenzyme A ⇌ Acetyl-CoA + Glycine betaine coenzyme A  (cytosol)

10. Glycine betaine CoA thioesterase (GLYBCOAT)
   Glycine betaine coenzyme A + H2O → CoA + Glycine betaine + H+  (cytosol)